Selenocompound metabolism in Chlamydia pneumoniae
Subsystem of 83558.19 (emmamglass/Bacterial_Pathogens_GENRE_Database), a genome-scale metabolic model of Chlamydia pneumoniae. It holds 6 reactions and 11 genes.
The model file names no subsystems; reactions are grouped by the subsystem or pathway that their identifiers have in BiGG, VMH, KEGG or MetaCyc, so a group may be only a fragment of its pathway.
The model names genes by KEGG entries, such as fer:FNB15_04195. These are probably homologs, not this organism's own genes.

- Selenate + ATP <-> PPi + Adenylylselenate in the cytosol. ATP:selenate adenylyltransferase (EC 2.7.7.4), encoded by fer:FNB15_04195 or nio:NITINOP_1277 or gox:GOX0926 or gao:A2G06_08380.
- Selenohomocysteine + 5-Methyltetrahydropteroyltri-L-glutamate <-> Selenomethionine + Tetrahydropteroyltri-L-glutamate in the cytosol. 5-methyltetrahydropteroyltri-L-glutamate:L-selenohomocysteine Se-methyltransferase (EC 2.1.1.13, 2.1.1.14), encoded by cpt:CpB0465 or cpa:CP_0630.
- ATP + 2 H+ + Selenomethionine + tRNA(Met) <-> Selenomethionyl-tRNA(Met) + PPi + AMP in the cytosol. Selenomethionine:tRNAMet ligase (AMP-forming) (EC 6.1.1.10), encoded by cpn:CPn0122.
- Selenite + 3 NADPH + 4 H+ <-> Selenide + 3 H2O + 3 NADP in the cytosol. Hydrogen selenide:NADP+ oxidoreductase (EC 1.8.1.-, 1.8.1.9), encoded by cpn:CPn0314 or mjl:Mjls_5689.
- Selenocysteine + AH2 <-> L-Alanine + Selenide + A in the cytosol. CHLREDRAFT_179884 aminotransferase-like protein [SP:A8JGE3_CHLRE] (EC 4.4.1.16), encoded by rvi:RVIR1_05940 or cpn:CPn0689.
- Methylselenic acid + 2 NADPH + 3 H+ <-> Methaneselenol + 2 H2O + 2 NADP in the cytosol. methaneselenol:NADP+ oxidoreductase (EC 1.8.1.9), encoded by cpn:CPn0314 or mjl:Mjls_5689.